One subsystem of AGORA 1.03 Bacteroides faecis MAJ27, a genome-scale metabolic model of Bacteroides faecis MAJ27: 10 reactions and 21 genes.

1. Alanine dehydrogenase (EC 1.4.1.1)
   L-alanine + H2O + NAD+ <-> H+ + NADH + Ammonium + pyruvate  (cytosol)
   Genes: g.23927.CDS.4653

2. Alanine Racemase, EC 5.1.1.1
   L-alanine <-> D-alanine  (cytosol)
   Genes: 1077285.3.peg.1538

3. D-alanine--D-alanine ligase (EC 6.3.2.4)
   2 D-alanine + ATP -> ADP + D-Alanyl-D-alanine + H+ + phosphate  (cytosol)
   Genes: unknown gene

4. Argininosuccinate Lyase, EC 4.3.2.1
   N(omega)-(L-Arginino)succinate <-> L-argininium(1+) + Fumarate  (cytosol)
   Genes: 1077285.3.peg.1202

5. argininosuccinate synthase, reversible
   L-aspartate(1-) + ATP + L-citrulline <-> AMP + N(omega)-(L-Arginino)succinate + H+ + Diphosphate  (cytosol)
   Genes: 1077285.3.peg.1220

6. Asparagine Synthase (Glutamine-Hydrolysing), EC 6.3.5.4
   L-aspartate(1-) + ATP + L-glutamine + H2O -> AMP + L-asparagine + L-glutamate(1-) + H+ + Diphosphate  (cytosol)
   Genes: 1077285.3.peg.3617

7. L-Asparagine Amidohydrolase / Cyanoamino Acid Metabolism / Nitrogen Metabolism Ec:3.5.1.1 Ec:3.5.1.38
   L-asparagine + H2O -> L-aspartate(1-) + Ammonium  (cytosol)
   Genes: 1077285.3.peg.307 or 1077285.3.peg.3641 or 1077285.3.peg.93

8. asparagine synthetase, EC 6.3.1.1, 6.3.5.4
   L-aspartate(1-) + ATP + Ammonium -> AMP + L-asparagine + H+ + Diphosphate  (cytosol)
   Genes: 1077285.3.peg.4661

9. L-aspartase, EC 4.3.1.1
   L-aspartate(1-) -> Fumarate + Ammonium  (cytosol)
   Genes: 1077285.3.peg.127 or 1077285.3.peg.3829 or 1077285.3.peg.92

10. Aspartate Transaminase, EC 2.6.1.1
   2-Oxoglutarate + L-aspartate(1-) <-> L-glutamate(1-) + Oxaloacetate  (cytosol)
   Genes: 1077285.3.peg.104 or 1077285.3.peg.1188 or 1077285.3.peg.1399 or 1077285.3.peg.3016 or 1077285.3.peg.3549 or 1077285.3.peg.3550 or 1077285.3.peg.3805 or 1077285.3.peg.3955 or 1077285.3.peg.894

Subsystem: Alanine and aspartate metabolism